# De Novo Triacylglycerol Biosynthesis TG(18:1(11Z)/20:4(5Z,8Z,11Z,14Z)/18:3(6Z,9Z,12Z)) (SMP0021964, PW022839)

Organism: Homo sapiens
Category: Metabolite Pathway / Metabolic

## Summary
A triglyceride (TG, triacylglycerol, TAG, or triacylglyceride) is an ester derived from glycerol and three fatty acids. Triglycerides are the main constituents of body fat in humans and other animals, as well as vegetable fat. They are also present in the blood to enable the bidirectional transference of adipose fat and blood glucose from the liver, and are a major component of human skin oils. (Wikipedia) De novo biosynthesis of triglycerides is also known as the phosphatidic acid pathway, and it is mainly associated with the liver and adipose tissue. All membrane-localized enzymes are coloured dark green in the image. First, dihydroxyacetone phosphate (or glycerone phosphate) from glycolysis is used by the cytosolic enzyme glycerol-3-phosphate dehydrogenase [NAD(+)] to synthesize sn-glycerol 3-phosphate. Second, the mitochondrial outer membrane enzyme glycerol-3-phosphate acyltransferase esterifies an acyl-group to the sn-1 position of sn-glycerol 3-phosphate to form 1-acyl-sn-glycerol 3-phosphate (lysophosphatidic acid or LPA). The next three steps are localized to the endoplasmic reticulum membrane. The enzyme 1-acyl-sn-glycerol-3-phosphate acyltransferase converts LPA into phosphatidic acid (1,2-diacyl-sn-glycerol 3-phosphate) by esterifying an acyl-group to the sn-2 position of the glycerol backbone. Next, magnesium-dependent phosphatidate phosphatase catalyzes the conversion of phosphatidic acid into diacylglycerol. Last, the enzyme diacylglycerol O-acyltransferase synthesizes triacylglycerol from diacylglycerol and a fatty acyl-CoA.

## Reactions and transport
1. NADH + Dihydroxyacetone phosphate + Hydrogen Ion => NAD + Glycerol 3-phosphate; enzyme: Glycerol-3-phosphate dehydrogenase [NAD(+)], cytoplasmic (GPD1)
2. Glycerol 3-phosphate + cis-Vaccenoyl-CoA => Coenzyme A + LPA(18:1(11Z)/0:0); enzyme: Glycerol-3-phosphate acyltransferase 1, mitochondrial (GPAM)
3. Arachidonyl-CoA + LPA(18:1(11Z)/0:0) => Coenzyme A + PA(18:1(11Z)/20:4(5Z,8Z,11Z,14Z)); enzyme: 1-acyl-sn-glycerol-3-phosphate acyltransferase alpha (AGPAT1)
4. Water + PA(18:1(11Z)/20:4(5Z,8Z,11Z,14Z)) => DG(18:1(11Z)/20:4(5Z,8Z,11Z,14Z)/0:0) + Phosphate; enzyme: Phosphatidate phosphatase LPIN1 (LPIN1)
5. DG(18:1(11Z)/20:4(5Z,8Z,11Z,14Z)/0:0) + gamma-Linolenoyl-CoA => Coenzyme A + TG(18:1(11Z)/20:4(5Z,8Z,11Z,14Z)/18:3(6Z,9Z,12Z)); enzyme: Diacylglycerol O-acyltransferase 1 (DGAT1)

## Linked pathways
Glycolysis via Dihydroxyacetone phosphate

## Proteins
Glycerol-3-phosphate acyltransferase 1, mitochondrial (GPAM, Q9HCL2); Glycerol-3-phosphate dehydrogenase [NAD(+)], cytoplasmic (GPD1, P21695); 1-acyl-sn-glycerol-3-phosphate acyltransferase alpha (AGPAT1, Q99943); Diacylglycerol O-acyltransferase 1 (DGAT1, O75907); Phosphatidate phosphatase LPIN1 (LPIN1, Q14693)

## Metabolites
Arachidonyl-CoA; Coenzyme A; DG(18:1(11Z)/20:4(5Z,8Z,11Z,14Z)/0:0); Dihydroxyacetone phosphate; Glycerol 3-phosphate; Hydrogen Ion; LPA(18:1(11Z)/0:0); NAD; NADH; PA(18:1(11Z)/20:4(5Z,8Z,11Z,14Z)); Phosphate; TG(18:1(11Z)/20:4(5Z,8Z,11Z,14Z)/18:3(6Z,9Z,12Z)); Water; cis-Vaccenoyl-CoA; gamma-Linolenoyl-CoA

## References
PMID 18238778, PMID 21873652, PMID 16214399, PMID 8944226, PMID 24549054, PMID 7772607, PMID 14702039, PMID 17974005